teichuronic acid biosynthesis (B. subtilis 168) in Bacteroides ovatus
Subsystem of Generated by homology with MetaCyc database (JunGeng/Microbiota-D3), a genome-scale metabolic model of Bacteroides ovatus. It holds 3 reactions and 6 genes.

- ->. teichuronic acid transporter, encoded by Bovatus_RS14645 [WP_004296590.1] or Bovatus_RS05485 [WP_004299959.1] or Bovatus_RS02360 [WP_004300364.1].
- UDP-alpha-D-glucose + 2 NAD+ + H2O -> 2 NADH + 3 H+ + UDP-alpha-D-glucuronate in the system. UDP-glucose 6-dehydrogenase;UDP-glucose dehydrogenase (EC 1.1.1.22), encoded by Bovatus_RS03910 [WP_004295904.1] or Bovatus_RS01120 [WP_004297485.1]. Rhea 23597; KEGG R00286.
- UDP-N-acetyl-alpha-D-glucosamine <-> UDP-N-acetyl-alpha-D-galactosamine in the system. UDP-N-acetylglucosamine C4-epimerase;UDP-N-acetylgalactosamine 4-epimerase;UDP-N-acetylglucosamine 4-epimerase;UDP-N-acetylglucosamine 4'-epimerase;UDP-N-acetyl-glucosamine 4-epimerase (EC 5.1.3.7), encoded by galE [WP_004295588.1]. Rhea 20520; KEGG R00418.

Genes: Bovatus_RS14645, Bovatus_RS05485, Bovatus_RS02360, Bovatus_RS03910, Bovatus_RS01120, galE